AGORA2 Escherichia coli EC4437: Glycerophospholipid metabolism (part 2 of 2)
Organism: Escherichia coli EC4437
205 reactions and 76 genes.

- Glycerol 3-phosphate + proton + fa1coa,Iso-C14:0 CoA Isotetradecanoyl-CoA → 1-isotetradecanoyl-sn-glycerol 3-phosphate (12-methyl-tridecanoyl, iso-C14) + Coenzyme A in the cytosol. isotetradecanoyl-glycerol-3-phosphate O-acyltransferase (EC 2.3.1.15), encoded by (ECEC4437_RS01355 or WP_001272796.1) or (ECEC4437_RS17865 and ECEC4437_RS06490).
- 1-isotetradecanoyl-sn-glycerol 3-phosphate (12-methyl-tridecanoyl, iso-C14) + fa1coa,Iso-C14:0 CoA Isotetradecanoyl-CoA → Coenzyme A + proton + 1,2-diisotetradecanoyl-sn-glycerol 3-phosphate (12-methyl-tridecanoyl, iso-C14) in the cytosol. isotetradecanoyl-1-acylglycerol-3-phosphate O-acyltransferase (EC 2.3.1.51), encoded by ECEC4437_RS06690 or WP_000965712.1.
- CTP + proton + 1,2-diisotetradecanoyl-sn-glycerol 3-phosphate (12-methyl-tridecanoyl, iso-C14) → CDP-1,2-diisotetradecanoylglycerol (12-methyl-tridecanoyl, iso-C14) + Diphosphate in the cytosol. isotetradecanoyl-phosphatidate cytidylyltransferase (EC 2.7.7.41), encoded by ECEC4437_RS23500 or WP_000890958.1 or WP_000922446.1 or ECEC4437_RS15680.
- CDP-1,2-diisotetradecanoylglycerol (12-methyl-tridecanoyl, iso-C14) + Glycerol 3-phosphate → CMP + proton + Phosphatidylglycerophosphate (12-methyltridecanoyl, iso-C14) in the cytosol. isotetradecanoyl-CDPdiacylglycerolsn-glycerol-3-phosphate 3-phosphatidyltransferase (EC 2.7.8.5), encoded by ECEC4437_RS15685 or WP_001160187.1 or ECEC4437_RS12830.
- Water + Phosphatidylglycerophosphate (12-methyltridecanoyl, iso-C14) → Phosphatidylglycerol (12-methyltridecanoyl, iso-C14) + hydrogenphosphate in the cytosol. isotetradecanoyl-Phosphatidylglycerophosphate phosphohydrolase (EC 3.1.3.27), encoded by (ECEC4437_RS22135 or WP_000154043.1) or (WP_001256538.1 or ECEC4437_RS16120).
- CDP-1,2-diisotetradecanoylglycerol (12-methyl-tridecanoyl, iso-C14) + L-serine → CMP + proton + Phosphatidylserine (12-methyl-tridecanoyl, iso-C14) in the cytosol. isotetradecanoyl-CDPdiacylglycerol-serine O-phosphatidyltransferase (EC 2.7.8.8), encoded by ECEC4437_RS08755.
- proton + Phosphatidylserine (12-methyl-tridecanoyl, iso-C14) → Carbon dioxide + Phosphatidylethanolamine (12-methyl-tridecanoyl, iso-C14) in the cytosol. isotetradecanoyl-phosphatidylserine decarboxylase (EC 4.1.1.65), encoded by ECEC4437_RS00705.
- Glycerol 3-phosphate + proton + fa3coa,Iso-C15:0 CoA Isopentadecanoyl-CoA → 1-isopentadecanoyl-sn-glycerol 3-phosphate (13-methyl-tetradecanoyl, iso-C15) + Coenzyme A in the cytosol. isopentadecanoyl-glycerol-3-phosphate O-acyltransferase (EC 2.3.1.15), encoded by (ECEC4437_RS01355 or WP_001272796.1) or (ECEC4437_RS06490 and ECEC4437_RS17865).
- 1-isopentadecanoyl-sn-glycerol 3-phosphate (13-methyl-tetradecanoyl, iso-C15) + fa3coa,Iso-C15:0 CoA Isopentadecanoyl-CoA → Coenzyme A + proton + 1,2-diisopentadecanoyl-sn-glycerol 3-phosphate (13-methyl-tetradecanoyl, iso-C15) in the cytosol. isopentadecanoyl-1-acylglycerol-3-phosphate O-acyltransferase (EC 2.3.1.51), encoded by ECEC4437_RS06690 or WP_000965712.1.
- CTP + proton + 1,2-diisopentadecanoyl-sn-glycerol 3-phosphate (13-methyl-tetradecanoyl, iso-C15) → CDP-1,2-diisopentadecanoylglycerol (13-methyl-tetradecanoyl, iso-C15) + Diphosphate in the cytosol. isopentadecanoyl-phosphatidate cytidylyltransferase (EC 2.7.7.41), encoded by ECEC4437_RS23500 or WP_000890958.1 or WP_000922446.1 or ECEC4437_RS15680.
- CDP-1,2-diisopentadecanoylglycerol (13-methyl-tetradecanoyl, iso-C15) + Glycerol 3-phosphate → CMP + proton + Phosphatidylglycerophosphate (13-methyltetradecanoyl, iso-C15) in the cytosol. isopentadecanoyl-CDPdiacylglycerolsn-glycerol-3-phosphate 3-phosphatidyltransferase (EC 2.7.8.5), encoded by ECEC4437_RS15685 or WP_001160187.1 or ECEC4437_RS12830.
- Water + Phosphatidylglycerophosphate (13-methyltetradecanoyl, iso-C15) → Phosphatidylglycerol (13-methyltetradecanoyl, iso-C15) + hydrogenphosphate in the cytosol. isopentadecanoyl-Phosphatidylglycerophosphate phosphohydrolase (EC 3.1.3.27), encoded by (WP_000154043.1 or ECEC4437_RS22135) or (ECEC4437_RS16120 or WP_001256538.1).
- CDP-1,2-diisopentadecanoylglycerol (13-methyl-tetradecanoyl, iso-C15) + L-serine → CMP + proton + Phosphatidylserine (13-methyl-tetradecanoyl, iso-C15) in the cytosol. isopentadecanoyl-CDPdiacylglycerol-serine O-phosphatidyltransferase (EC 2.7.8.8), encoded by ECEC4437_RS08755.
- proton + Phosphatidylserine (13-methyl-tetradecanoyl, iso-C15) → Carbon dioxide + Phosphatidylethanolamine (13-methyl-tetradecanoyl, iso-C15) in the cytosol. isopentadecanoyl-phosphatidylserine decarboxylase (EC 4.1.1.65), encoded by ECEC4437_RS00705.
- Glycerol 3-phosphate + proton + fa6coa,Iso-C16:0 CoA Isohexadecanoyl-CoA → 1-isohexadecanoyl-sn-glycerol 3-phosphate (14-methyl-pentadecanoyl, iso-C16) + Coenzyme A in the cytosol. isohexadecanoyl-glycerol-3-phosphate O-acyltransferase (EC 2.3.1.15), encoded by (ECEC4437_RS01355 or WP_001272796.1) or (ECEC4437_RS17865 and ECEC4437_RS06490).
- 1-isohexadecanoyl-sn-glycerol 3-phosphate (14-methyl-pentadecanoyl, iso-C16) + fa6coa,Iso-C16:0 CoA Isohexadecanoyl-CoA → Coenzyme A + proton + 1,2-diisohexadecanoyl-sn-glycerol 3-phosphate (14-methyl-pentadecanoyl, iso-C16) in the cytosol. isohexadecanoyl-1-acylglycerol-3-phosphate O-acyltransferase (EC 2.3.1.51), encoded by ECEC4437_RS06690 or WP_000965712.1.
- CTP + proton + 1,2-diisohexadecanoyl-sn-glycerol 3-phosphate (14-methyl-pentadecanoyl, iso-C16) → CDP-1,2-diisohexadecanoylglycerol (14-methyl-pentadecanoyl, iso-C16) + Diphosphate in the cytosol. isohexadecanoyl-phosphatidate cytidylyltransferase (EC 2.7.7.41), encoded by ECEC4437_RS15680 or WP_000922446.1 or WP_000890958.1 or ECEC4437_RS23500.
- CDP-1,2-diisohexadecanoylglycerol (14-methyl-pentadecanoyl, iso-C16) + Glycerol 3-phosphate → CMP + proton + Phosphatidylglycerophosphate (14-methylpentadecanoyl, iso-C16) in the cytosol. isohexadecanoyl-CDPdiacylglycerolsn-glycerol-3-phosphate 3-phosphatidyltransferase (EC 2.7.8.5), encoded by ECEC4437_RS15685 or ECEC4437_RS12830 or WP_001160187.1.
- Water + Phosphatidylglycerophosphate (14-methylpentadecanoyl, iso-C16) → Phosphatidylglycerol (14-methylpentadecanoyl, iso-C16) + hydrogenphosphate in the cytosol. isohexadecanoyl-Phosphatidylglycerophosphate phosphohydrolase (EC 3.1.3.27), encoded by (WP_000154043.1 or ECEC4437_RS22135) or (WP_001256538.1 or ECEC4437_RS16120).
- CDP-1,2-diisohexadecanoylglycerol (14-methyl-pentadecanoyl, iso-C16) + L-serine → CMP + proton + Phosphatidylserine (14-methyl-pentadecanoyl, iso-C16) in the cytosol. isohexadecanoyl-CDPdiacylglycerol-serine O-phosphatidyltransferase (EC 2.7.8.8), encoded by ECEC4437_RS08755.
- proton + Phosphatidylserine (14-methyl-pentadecanoyl, iso-C16) → Carbon dioxide + Phosphatidylethanolamine (14-methyl-pentadecanoyl, iso-C16) in the cytosol. isohexadecanoyl-phosphatidylserine decarboxylase (EC 4.1.1.65), encoded by ECEC4437_RS00705.
- Glycerol 3-phosphate + fa11coa, Iso-C17:0 CoA Isoheptadecanoyl-CoA → 1-isoheptadecanoyl-sn-glycerol 3-phosphate (15-methyl-hexadecanoyl, iso-C17) + Coenzyme A in the cytosol. isoheptadecanoyl-glycerol-3-phosphate O-acyltransferase (EC 2.3.1.15), encoded by (ECEC4437_RS01355 or WP_001272796.1) or (ECEC4437_RS17865 and ECEC4437_RS06490).
- 1-isoheptadecanoyl-sn-glycerol 3-phosphate (15-methyl-hexadecanoyl, iso-C17) + fa11coa, Iso-C17:0 CoA Isoheptadecanoyl-CoA → Coenzyme A + 1,2-diisoheptadecanoyl-sn-glycerol 3-phosphate (15-methyl-hexadecanoyl, iso-C17) in the cytosol. isoheptadecanoyl-1-acylglycerol-3-phosphate O-acyltransferase (EC 2.3.1.51), encoded by WP_000965712.1 or ECEC4437_RS06690.
- CTP + proton + 1,2-diisoheptadecanoyl-sn-glycerol 3-phosphate (15-methyl-hexadecanoyl, iso-C17) → CDP-1,2-diisoheptadecanoylglycerol (15-methyl-hexadecanoyl, iso-C17) + Diphosphate in the cytosol. isoheptadecanoyl-phosphatidate cytidylyltransferase (EC 2.7.7.41), encoded by WP_000890958.1 or ECEC4437_RS23500 or ECEC4437_RS15680 or WP_000922446.1.
- CDP-1,2-diisoheptadecanoylglycerol (15-methyl-hexadecanoyl, iso-C17) + Glycerol 3-phosphate → CMP + proton + Phosphatidylglycerophosphate (15-methyl-hexadecanoyl, iso-C17) in the cytosol. isoheptadecanoyl-CDPdiacylglycerolsn-glycerol-3-phosphate 3-phosphatidyltransferase (EC 2.7.8.5), encoded by ECEC4437_RS15685 or WP_001160187.1 or ECEC4437_RS12830.
- Water + Phosphatidylglycerophosphate (15-methyl-hexadecanoyl, iso-C17) → Phosphatidylglycerol (15-methyl-hexadecanoyl, iso-C17) + hydrogenphosphate in the cytosol. isoheptadecanoyl-Phosphatidylglycerophosphate phosphohydrolase (EC 3.1.3.27), encoded by (ECEC4437_RS22135 or WP_000154043.1) or (ECEC4437_RS16120 or WP_001256538.1).
- CDP-1,2-diisoheptadecanoylglycerol (15-methyl-hexadecanoyl, iso-C17) + L-serine → CMP + proton + Phosphatidylserine (15-methyl-hexadecanoyl, iso-C17) in the cytosol. isoheptadecanoyl-CDPdiacylglycerol-serine O-phosphatidyltransferase (EC 2.7.8.8), encoded by ECEC4437_RS08755.
- proton + Phosphatidylserine (15-methyl-hexadecanoyl, iso-C17) → Carbon dioxide + Phosphatidylethanolamine (15-methyl-hexadecanoyl, iso-C17) in the cytosol. isoheptadecanoyl-phosphatidylserine decarboxylase (EC 4.1.1.65), encoded by ECEC4437_RS00705.
- Glycerol 3-phosphate + Nicotinamide adenine dinucleotide ⇌ Dihydroxyacetone phosphate + proton + Nicotinamide adenine dinucleotide - reduced in the cytosol. Glycerol-3-Phosphate Dehydrogenase (NAD) (EC 1.1.1.94), encoded by ECEC4437_RS03730 or ECEC4437_RS03730.
- Dihydroxyacetone phosphate + Water → glycerone + hydrogenphosphate in the cytosol. Alkaline Phosphatase (EC 3.1.3.1), encoded by (ECEC4437_RS22320 or WP_001301493.1) or (WP_000114286.1 or WP_000985542.1).
- Acyl coenzyme A + Dihydroxyacetone phosphate ⇌ 1-acylglycerone 3-phosphate(2-) + Coenzyme A + proton in the cytosol. Acyl-CoA:glycerone-phosphate O-acyltransferase, encoded by ECEC4437_RS01540 or WP_001122786.1.
- Glycerol 3-phosphate + Nicotinamide adenine dinucleotide phosphate → Dihydroxyacetone phosphate + proton + Nicotinamide adenine dinucleotide phosphate - reduced in the cytosol. glycerol-3-phosphate dehydrogenase (NADP) (EC 1.1.1.94), encoded by ECEC4437_RS03730 or ECEC4437_RS03730.
- Glycerol 3-phosphate + Ubiquinone-8 → Dihydroxyacetone phosphate + Ubiquinol-8 in the cytosol. glycerol-3-phosphate dehydrogenase (ubiquinone-8) (EC 1.1.99.5), encoded by WP_000448121.1.
- Glycerol 3-phosphate + Menaquinone 8 → Dihydroxyacetone phosphate + Menaquinol 8 in the cytosol. glycerol-3-phosphate dehydrogenase (menaquinone-8) (EC 1.1.99.5), encoded by ECEC4437_RS04815 or ((WP_000857257.1 or ECEC4437_RS10760) and (ECEC4437_RS10755 or WP_001209872.1)).
- 2-Demethylmenaquinone 8 + Glycerol 3-phosphate → 2-Demethylmenaquinol 8 + Dihydroxyacetone phosphate in the cytosol. glycerol-3-phosphate dehydrogenase (demethylmenaquinone-8) (EC 1.1.99.5), encoded by ECEC4437_RS04815 or ((ECEC4437_RS10755 or WP_001209872.1) and (ECEC4437_RS10760 or WP_000857257.1)).
- Flavin adenine dinucleotide oxidized + Glycerol 3-phosphate → Dihydroxyacetone phosphate + Flavin adenine dinucleotide reduced in the cytosol. glycerol 3 phosphate dehydrogenase FAD irreversible, encoded by (WP_001209872.1 or ECEC4437_RS10755) or ECEC4437_RS04815 or (ECEC4437_RS10760 or WP_000857257.1) or WP_000448121.1.
- Glycerol + Nicotinamide adenine dinucleotide phosphate ⇌ D-Glyceraldehyde + proton + Nicotinamide adenine dinucleotide phosphate - reduced in the cytosol. Glycerol:NADP+ Oxidoreductase (EC 1.1.1.72), encoded by WP_001186359.1.
- CDP-1,2-ditetradecanoylglycerol + L-serine → CMP + proton + phosphatidylserine (ditetradecanoyl, n-C14:0) in the cytosol. Phosphatidylserine syntase (n-C14:0) (EC 2.7.8.8), encoded by ECEC4437_RS08755.
- proton + phosphatidylserine (ditetradecanoyl, n-C14:0) → Carbon dioxide + phosphatidylethanolamine (ditetradecanoyl, n-C14:0) in the cytosol. Phosphatidylserine decarboxylase (n-C14:0) (EC 4.1.1.65), encoded by ECEC4437_RS00705.
- N-Acyl-L-amino acid + Water ⇌ R total + proton + L-2-Amino acid in the cytosol. N-Acyl-L-amino-acid amidohydrolase, encoded by WP_001277793.1.
- ATP + Coenzyme A + Pimelate → AMP + Pimeloyl-CoA + Diphosphate in the cytosol. 6-carboxyhexanoate-CoA ligase (EC 6.2.1.14), no gene assigned.
- 1,2-Diacyl-sn-glycerol (didodecanoyl, n-C12:0) + ATP → ADP + proton + 1,2-didodecanoyl-sn-glycerol 3-phosphate in the cytosol. diacylglycerol kinase (n-C12:0) (EC 2.7.1.107), encoded by ECEC4437_RS01350 or WP_000024297.1 or WP_000002907.1 or ECEC4437_RS18500.
- 1,2-Diacyl-sn-glycerol (ditetradecanoyl, n-C14:0) + ATP → ADP + proton + 1,2-ditetradecanoyl-sn-glycerol 3-phosphate in the cytosol. diacylglycerol kinase (n-C14:0) (EC 2.7.1.107), encoded by ECEC4437_RS01350 or ECEC4437_RS18500 or WP_000002907.1 or WP_000024297.1.
- 1,2-Diacyl-sn-glycerol (ditetradec-7-enoyl, n-C14:1) + ATP → ADP + proton + 1,2-ditetradec-7-enoyl-sn-glycerol 3-phosphate in the cytosol. diacylglycerol kinase (n-C14:1) (EC 2.7.1.107), encoded by ECEC4437_RS01350 or WP_000024297.1 or WP_000002907.1 or ECEC4437_RS18500.
- 1,2-Diacyl-sn-glycerol (dihexadecanoyl, n-C16:0) + ATP → ADP + proton + 1,2-dihexadecanoyl-sn-glycerol 3-phosphate in the cytosol. diacylglycerol kinase (n-C16:0) (EC 2.7.1.107), encoded by WP_000002907.1 or ECEC4437_RS18500 or WP_000024297.1 or ECEC4437_RS01350.
- 1,2-Diacyl-sn-glycerol (dihexadec-9-enoyl, n-C16:1) + ATP → ADP + proton + 1,2-dihexadec-9-enoyl-sn-glycerol 3-phosphate in the cytosol. diacylglycerol kinase (n-C16:1) (EC 2.7.1.107), encoded by WP_000002907.1 or ECEC4437_RS18500 or WP_000024297.1 or ECEC4437_RS01350.
- 1,2-Diacyl-sn-glycerol (dioctadecanoyl, n-C18:0) + ATP → ADP + proton + 1,2-dioctadecanoyl-sn-glycerol 3-phosphate in the cytosol. diacylglycerol kinase (n-C18:0) (EC 2.7.1.107), encoded by WP_000024297.1 or WP_000002907.1 or ECEC4437_RS18500 or ECEC4437_RS01350.
- 1,2-Diacyl-sn-glycerol (dioctadec-11-enoyl, n-C18:1) + ATP → ADP + proton + 1,2-dioctadec-11-enoyl-sn-glycerol 3-phosphate in the cytosol. diacylglycerol kinase (n-C18:1) (EC 2.7.1.107), encoded by WP_000002907.1 or WP_000024297.1 or ECEC4437_RS18500 or ECEC4437_RS01350.
- (2-Aminoethyl)phosphonate + CTP + proton → CMP-2-aminoethylphosphonate + Diphosphate in the cytosol. Ethanolamine-Phosphate Cytidylyltransferase (EC 2.7.7.14), encoded by ECEC4437_RS21110.
- sn-Glycero-3-phosphocholine + Water → Choline + Glycerol 3-phosphate + proton in the cytosol. Glycerophosphodiester Phosphodiesterase (Glycerophosphocholine) (EC 3.1.4.2, 3.1.4.46), encoded by (ECEC4437_RS04695 or WP_000073575.1 or WP_000779084.1) or ECEC4437_RS10770.
- Choline + Nicotinamide adenine dinucleotide phosphate ⇌ betaine aldehyde + proton + Nicotinamide adenine dinucleotide phosphate - reduced in the cytosol. Choline dehydrogenase (NADP), encoded by ECEC4437_RS03815 or ECEC4437_RS22580 or ECEC4437_RS16640 or ECEC4437_RS00200 or ECEC4437_RS15330.
- cholesterol + Phosphatidylcholine → lysophosphatidylcholine + cholesterol ester in the cytosol. Phosphatidylcholine:Sterol O-Acyltransferase (EC 2.3.1.43), encoded by ECEC4437_RS20235 or WP_000118816.1.
- 2-Acyl-Sn-Glycero-3-Phosphocholine ⇌ lysophosphatidylcholine in the cytosol. Lysolecithin 2,3-acylmutase, encoded by ECEC4437_RS05860 or WP_000071140.1.
- 1,2-Dianteisoheptadecanoyl-sn-glycerol + ATP → ADP + proton + 1,2-dianteisoheptadecanoyl-sn-glycerol 3-phosphate (14-methyl-hexadecanoyl, anteiso-C17) in the cytosol. anteisoheptadecanoyl-Diacylglycerol kinase (EC 2.7.1.107), encoded by ECEC4437_RS18500 or WP_000002907.1 or WP_000024297.1 or ECEC4437_RS01350.
- 1,2-Dianteisopentadecanoyl-sn-glycerol + ATP → ADP + proton + 1,2-dianteisopentadecanoyl-sn-glycerol 3-phosphate (12-methyl-tetradecanoyl, anteiso-C15) in the cytosol. anteisopentadecanoyl-Diacylglycerol kinase (EC 2.7.1.107), encoded by ECEC4437_RS01350 or WP_000002907.1 or WP_000024297.1 or ECEC4437_RS18500.
- 1,2-Diisoheptadecanoyl-sn-glycerol + ATP → ADP + proton + 1,2-diisoheptadecanoyl-sn-glycerol 3-phosphate (15-methyl-hexadecanoyl, iso-C17) in the cytosol. isoheptadecanoyl-Diacylglycerol kinase (EC 2.7.1.107), encoded by ECEC4437_RS01350 or WP_000002907.1 or WP_000024297.1 or ECEC4437_RS18500.
- 1,2-Diisohexadecanoyl-sn-glycerol + ATP → ADP + proton + 1,2-diisohexadecanoyl-sn-glycerol 3-phosphate (14-methyl-pentadecanoyl, iso-C16) in the cytosol. isohexadecanoyl-Diacylglycerol kinase (EC 2.7.1.107), encoded by ECEC4437_RS01350 or WP_000024297.1 or WP_000002907.1 or ECEC4437_RS18500.
- 1,2-Diisopentadecanoyl-sn-glycerol + ATP → ADP + proton + 1,2-diisopentadecanoyl-sn-glycerol 3-phosphate (13-methyl-tetradecanoyl, iso-C15) in the cytosol. isopentadecanoyl-Diacylglycerol kinase (EC 2.7.1.107), encoded by ECEC4437_RS01350 or WP_000002907.1 or WP_000024297.1 or ECEC4437_RS18500.
- 1,2-Diisotetradecanoyl-sn-glycerol + ATP → ADP + proton + 1,2-diisotetradecanoyl-sn-glycerol 3-phosphate (12-methyl-tridecanoyl, iso-C14) in the cytosol. isotetradecanoyl-Diacylglycerol kinase (EC 2.7.1.107), encoded by ECEC4437_RS01350 or WP_000002907.1 or ECEC4437_RS18500 or WP_000024297.1.
- 1-Acyl-sn-glycero-3-phosphoethanolamine (n-C12:0) + Water → laurate + sn-Glycero-3-phosphoethanolamine + proton in the cytosol. Lysophospholipase L1 (2-acylglycerophosphoethanolamine, n-C12:0) (EC 3.1.1.5), encoded by ECEC4437_RS02430 or WP_000487652.1.
- sn-Glycero-3-phosphoethanolamine + Water → Ethanolamine + Glycerol 3-phosphate + proton in the cytosol. Glycerophosphodiester phosphodiesterase (Glycerophosphoethanolamine) (EC 3.1.4.46), encoded by (WP_000779084.1 or ECEC4437_RS04695 or WP_000073575.1) or ECEC4437_RS10770.
- 1-Acyl-sn-glycero-3-phosphoethanolamine (n-C14:0) + Water → sn-Glycero-3-phosphoethanolamine + proton + tetradecanoate (n-C14:0) in the cytosol. Lysophospholipase L1 (2-acylglycerophosphoethanolamine, n-C14:0) (EC 3.1.1.5), encoded by ECEC4437_RS02430 or WP_000487652.1.
- 1-Acyl-sn-glycero-3-phosphoethanolamine (n-C14:1) + Water → sn-Glycero-3-phosphoethanolamine + proton + tetradecenoate (n-C14:1) in the cytosol. Lysophospholipase L1 (2-acylglycerophosphoethanolamine, n-C14:1) (EC 3.1.1.5), encoded by WP_000487652.1 or ECEC4437_RS02430.
- 1-Acyl-sn-glycero-3-phosphoethanolamine (n-C16:0) + Water → sn-Glycero-3-phosphoethanolamine + proton + Hexadecanoate (n-C16:0) in the cytosol. Lysophospholipase L1 (2-acylglycerophosphoethanolamine, n-C16:0) (EC 3.1.1.5), encoded by WP_000487652.1 or ECEC4437_RS02430.
- 1-Acyl-sn-glycero-3-phosphoethanolamine (n-C16:1) + Water → sn-Glycero-3-phosphoethanolamine + proton + Hexadecenoate (n-C16:1) in the cytosol. Lysophospholipase L1 (2-acylglycerophosphoethanolamine, n-C16:1) (EC 3.1.1.5), encoded by ECEC4437_RS02430 or WP_000487652.1.
- 1-Acyl-sn-glycero-3-phosphoethanolamine (n-C18:0) + Water → sn-Glycero-3-phosphoethanolamine + proton + octadecanoate (n-C18:0) in the cytosol. Lysophospholipase L1 (2-acylglycerophosphoethanolamine, n-C18:0) (EC 3.1.1.5), encoded by WP_000487652.1 or ECEC4437_RS02430.
- 1-Acyl-sn-glycero-3-phosphoethanolamine (n-C18:1) + Water → sn-Glycero-3-phosphoethanolamine + proton + octadecenoate (n-C18:1) in the cytosol. Lysophospholipase L1 (2-acylglycerophosphoethanolamine, n-C18:1) (EC 3.1.1.5), encoded by WP_000487652.1 or ECEC4437_RS02430.
- 1-Acyl-sn-glycero-3-phosphoglycerol (n-C12:0) + Water → laurate + Glycerophosphoglycerol + proton in the cytosol. Lysophospholipase L1 (2-acylglycerophosphoglycerol, n-C12:0) (EC 3.1.1.5), encoded by WP_000487652.1 or ECEC4437_RS02430.
- Glycerophosphoglycerol + Water → Glycerol 3-phosphate + Glycerol + proton in the cytosol. Glycerophosphodiester phosphodiesterase (Glycerophosphoglycerol) (EC 3.1.4.46), encoded by (ECEC4437_RS04695 or WP_000073575.1 or WP_000779084.1) or ECEC4437_RS10770.
- 1-Acyl-sn-glycero-3-phosphoglycerol (n-C14:0) + Water → Glycerophosphoglycerol + proton + tetradecanoate (n-C14:0) in the cytosol. Lysophospholipase L1 (2-acylglycerophosphoglycerol, n-C14:0) (EC 3.1.1.5), encoded by ECEC4437_RS02430 or WP_000487652.1.
- 1-Acyl-sn-glycero-3-phosphoglycerol (n-C14:1) + Water → Glycerophosphoglycerol + proton + tetradecenoate (n-C14:1) in the cytosol. Lysophospholipase L1 (2-acylglycerophosphoglycerol, n-C14:1) (EC 3.1.1.5), encoded by ECEC4437_RS02430 or WP_000487652.1.
- 1-Acyl-sn-glycero-3-phosphoglycerol (n-C16:0) + Water → Glycerophosphoglycerol + proton + Hexadecanoate (n-C16:0) in the cytosol. Lysophospholipase L1 (2-acylglycerophosphoglycerol, n-C16:0) (EC 3.1.1.5), encoded by ECEC4437_RS02430 or WP_000487652.1.
- 1-Acyl-sn-glycero-3-phosphoglycerol (n-C16:1) + Water → Glycerophosphoglycerol + proton + Hexadecenoate (n-C16:1) in the cytosol. Lysophospholipase L1 (2-acylglycerophosphoglycerol, n-C16:1) (EC 3.1.1.5), encoded by ECEC4437_RS02430 or WP_000487652.1.
- 1-Acyl-sn-glycero-3-phosphoglycerol (n-C18:0) + Water → Glycerophosphoglycerol + proton + octadecanoate (n-C18:0) in the cytosol. Lysophospholipase L1 (2-acylglycerophosphoglycerol, n-C18:0) (EC 3.1.1.5), encoded by WP_000487652.1 or ECEC4437_RS02430.
- 1-Acyl-sn-glycero-3-phosphoglycerol (n-C18:1) + Water → Glycerophosphoglycerol + proton + octadecenoate (n-C18:1) in the cytosol. Lysophospholipase L1 (2-acylglycerophosphoglycerol, n-C18:1) (EC 3.1.1.5), encoded by ECEC4437_RS02430 or WP_000487652.1.
- 2-dodecanoyl-sn-glycerol 3-phosphate + Water → laurate + Glycerol 3-phosphate + 2 proton in the cytosol. Lysophospholipase L2 (2-acylglycerophosphotidate, n-C12:0) (EC 3.1.1.5), encoded by WP_000487652.1 or ECEC4437_RS02430.
- 2-tetradecanoyl-sn-glycerol 3-phosphate + Water → Glycerol 3-phosphate + 2 proton + tetradecanoate (n-C14:0) in the cytosol. Lysophospholipase L2 (2-acylglycerophosphotidate, n-C14:0) (EC 3.1.1.5), encoded by ECEC4437_RS02430 or WP_000487652.1.
- 2-tetradec-7-enoyl-sn-glycerol 3-phosphate + Water → Glycerol 3-phosphate + 2 proton + tetradecenoate (n-C14:1) in the cytosol. Lysophospholipase L2 (2-acylglycerophosphotidate, n-C14:1) (EC 3.1.1.5), encoded by WP_000487652.1 or ECEC4437_RS02430.
- 2-hexadecanoyl-sn-glycerol 3-phosphate + Water → Glycerol 3-phosphate + 2 proton + Hexadecanoate (n-C16:0) in the cytosol. Lysophospholipase L2 (2-acylglycerophosphotidate, n-C16:0) (EC 3.1.1.5), encoded by ECEC4437_RS02430 or WP_000487652.1.
- 2-hexadec-9-enoyl-sn-glycerol 3-phosphate + Water → Glycerol 3-phosphate + 2 proton + Hexadecenoate (n-C16:1) in the cytosol. Lysophospholipase L2 (2-acylglycerophosphotidate, n-C16:1) (EC 3.1.1.5), encoded by ECEC4437_RS02430 or WP_000487652.1.
- 2-octadecanoyl-sn-glycerol 3-phosphate + Water → Glycerol 3-phosphate + 2 proton + octadecanoate (n-C18:0) in the cytosol. Lysophospholipase L2 (2-acylglycerophosphotidate, n-C18:0) (EC 3.1.1.5), encoded by WP_000487652.1 or ECEC4437_RS02430.
- 2-octadec-11-enoyl-sn-glycerol 3-phosphate + Water → Glycerol 3-phosphate + 2 proton + octadecenoate (n-C18:1) in the cytosol. Lysophospholipase L2 (2-acylglycerophosphotidate, n-C18:1) (EC 3.1.1.5), encoded by WP_000487652.1 or ECEC4437_RS02430.
- 2-Acyl-sn-glycero-3-phosphoethanolamine (n-C12:0) + Water → laurate + sn-Glycero-3-phosphoethanolamine + proton in the cytosol. Lysophospholipase L2 (2-acylglycerophosphoethanolamine, n-C12:0) (EC 3.1.1.5), encoded by WP_000487652.1 or ECEC4437_RS02430.
- 2-Acyl-sn-glycero-3-phosphoethanolamine (n-C14:0) + Water → sn-Glycero-3-phosphoethanolamine + proton + tetradecanoate (n-C14:0) in the cytosol. Lysophospholipase L2 (2-acylglycerophosphoethanolamine, n-C14:0) (EC 3.1.1.5), encoded by ECEC4437_RS02430 or WP_000487652.1.
- 2-Acyl-sn-glycero-3-phosphoethanolamine (n-C14:1) + Water → sn-Glycero-3-phosphoethanolamine + proton + tetradecenoate (n-C14:1) in the cytosol. Lysophospholipase L2 (2-acylglycerophosphoethanolamine, n-C14:1) (EC 3.1.1.5), encoded by ECEC4437_RS02430 or WP_000487652.1.
- 2-Acyl-sn-glycero-3-phosphoethanolamine (n-C16:0) + Water → sn-Glycero-3-phosphoethanolamine + proton + Hexadecanoate (n-C16:0) in the cytosol. Lysophospholipase L2 (2-acylglycerophosphoethanolamine, n-C16:0) (EC 3.1.1.5), encoded by ECEC4437_RS02430 or WP_000487652.1.
- 2-Acyl-sn-glycero-3-phosphoethanolamine (n-C16:1) + Water → sn-Glycero-3-phosphoethanolamine + proton + Hexadecenoate (n-C16:1) in the cytosol. Lysophospholipase L2 (2-acylglycerophosphoethanolamine, n-C16:1) (EC 3.1.1.5), encoded by ECEC4437_RS02430 or WP_000487652.1.
- 2-Acyl-sn-glycero-3-phosphoethanolamine (n-C18:0) + Water → sn-Glycero-3-phosphoethanolamine + proton + octadecanoate (n-C18:0) in the cytosol. Lysophospholipase L2 (2-acylglycerophosphoethanolamine, n-C18:0) (EC 3.1.1.5), encoded by ECEC4437_RS02430 or WP_000487652.1.
- 2-Acyl-sn-glycero-3-phosphoethanolamine (n-C18:1) + Water → sn-Glycero-3-phosphoethanolamine + proton + octadecenoate (n-C18:1) in the cytosol. Lysophospholipase L2 (2-acylglycerophosphoethanolamine, n-C18:1) (EC 3.1.1.5), encoded by ECEC4437_RS02430 or WP_000487652.1.
- 2-Acyl-sn-glycero-3-phosphoglycerol (n-C12:0) + Water → laurate + Glycerophosphoglycerol + proton in the cytosol. Lysophospholipase L2 (2-acylglycerophosphoglycerol, n-C12:0) (EC 3.1.1.5), encoded by ECEC4437_RS02430 or WP_000487652.1.
- 2-Acyl-sn-glycero-3-phosphoglycerol (n-C14:0) + Water → Glycerophosphoglycerol + proton + tetradecanoate (n-C14:0) in the cytosol. Lysophospholipase L2 (2-acylglycerophosphoglycerol, n-C14:0) (EC 3.1.1.5), encoded by ECEC4437_RS02430 or WP_000487652.1.
- 2-Acyl-sn-glycero-3-phosphoglycerol (n-C14:1) + Water → Glycerophosphoglycerol + proton + tetradecenoate (n-C14:1) in the cytosol. Lysophospholipase L2 (2-acylglycerophosphoglycerol, n-C14:1) (EC 3.1.1.5), encoded by ECEC4437_RS02430 or WP_000487652.1.
- 2-Acyl-sn-glycero-3-phosphoglycerol (n-C16:0) + Water → Glycerophosphoglycerol + proton + Hexadecanoate (n-C16:0) in the cytosol. Lysophospholipase L2 (2-acylglycerophosphoglycerol, n-C16:0) (EC 3.1.1.5), encoded by ECEC4437_RS02430 or WP_000487652.1.
- 2-Acyl-sn-glycero-3-phosphoglycerol (n-C16:1) + Water → Glycerophosphoglycerol + proton + Hexadecenoate (n-C16:1) in the cytosol. Lysophospholipase L2 (2-acylglycerophosphoglycerol, n-C16:1) (EC 3.1.1.5), encoded by WP_000487652.1 or ECEC4437_RS02430.
- 2-Acyl-sn-glycero-3-phosphoglycerol (n-C18:0) + Water → Glycerophosphoglycerol + proton + octadecanoate (n-C18:0) in the cytosol. Lysophospholipase L2 (2-acylglycerophosphoglycerol, n-C18:0) (EC 3.1.1.5), encoded by WP_000487652.1 or ECEC4437_RS02430.
- 2-Acyl-sn-glycero-3-phosphoglycerol (n-C18:1) + Water → Glycerophosphoglycerol + proton + octadecenoate (n-C18:1) in the cytosol. Lysophospholipase L2 (2-acylglycerophosphoglycerol, n-C18:1) (EC 3.1.1.5), encoded by WP_000487652.1 or ECEC4437_RS02430.
- Water + Serine phosphoethanolamine ⇌ O-phosphonatoethanaminium(1-) + proton + L-serine in the cytosol. Serine-phosphoethanolamine ethanolaminephosphohydrolase, encoded by ECEC4437_RS06600.
- CTP + O-phosphonatoethanaminium(1-) + proton → CDP-ethanolamine(1-) + Diphosphate in the cytosol. Phosphoethanolamine Cytidyltransferase (EC 2.7.7.14), encoded by ECEC4437_RS21110.
- 1-alkyl 2-acylglycerol + CDP-ethanolamine(1-) + proton → 1-alkyl 2-acylglycerol 3-phosphoethanolamine + CMP + Water in the cytosol. Alkyl Acylglycerol Phosphoethanolamine Transferase, encoded by ECEC4437_RS23915 or WP_000964134.1.
- S-Adenosyl-L-methionine + O-phosphonatoethanaminium(1-) ⇌ N-methylethanolaminium phosphate(1-) + S-Adenosyl-L-homocysteine + proton in the cytosol. S-Adenosyl-L-Methionine:Ethanolamine-Phosphate N-Methyltransferase (EC 2.1.1.103), encoded by WP_000139121.1.
- N-methylethanolaminium phosphate(1-) + CTP + proton ⇌ CDP-N-methylethanolamine + Diphosphate in the cytosol. CTP:N-methylethanolamine-phosphate cytidylyltransferase, encoded by WP_000246158.1 or ECEC4437_RS08105.